Fatty acid synthesis in an organism or community that the file does not name
Subsystem of SRR9206510.asm1 (Gibbons-Lab/2021_microbiome_course_data), a genome-scale metabolic model of an organism or community that the file does not name. It holds 4 reactions and 8 genes.
The model file names no subsystems; reactions are grouped by the subsystem or pathway that their identifiers have in BiGG, VMH, KEGG or MetaCyc, so a group may be only a fragment of its pathway.

- Dodecanoyl-ACP (n-C12:0ACP) + 2 H+ + Malonyl-[acyl-carrier protein] + NADPH → Acyl carrier protein + CO2 + H2O + NADP+ + Cis-tetradec-7-enoyl-[acyl-carrier protein] (n-C14:1) in the cytosol. Fatty acid biosynthesis (n-C14:1), encoded by (k141_164_41 and k141_182_67 and k141_18_10 and k141_72_14 and k141_93_144) or (k141_182_67 and k141_18_10 and k141_72_14 and k141_82_65 and k141_93_144).
- Acetyl-CoA + 23 H+ + 8 Malonyl CoA + 16 NADPH → 8 CO2 + 9 CoA + 7 H2O + 16 NADP+ + Octadecanoate (n-C18:0) in the cytosol. B-ketoacyl synthetase (octadecanoate) (EC 2.3.1.41), encoded by (k141_164_41 and k141_182_67 and k141_43_59 and k141_93_144) or (k141_152_19 and k141_164_41 and k141_182_67 and k141_18_10 and k141_93_144).
- Acetyl-CoA + 22 H+ + 8 Malonyl CoA + 15 NADPH → 8 CO2 + 9 CoA + 7 H2O + 15 NADP+ + Octadecenoate (n-C18:1) in the cytosol. B-ketoacyl synthetase (n-C18:1), encoded by (k141_164_41 and k141_182_67 and k141_43_59 and k141_93_144) or (k141_152_19 and k141_164_41 and k141_182_67 and k141_18_10 and k141_93_144).
- Acetyl-CoA + 19 H+ + 7 Malonyl CoA + 13 NADPH → 7 CO2 + 8 CoA + 6 H2O + Hexadecenoate (n-C16:1) + 13 NADP+ in the cytosol. B-ketoacyl synthetase (n-C16:1), encoded by (k141_164_41 and k141_182_67 and k141_43_59 and k141_93_144) or (k141_152_19 and k141_164_41 and k141_182_67 and k141_18_10 and k141_93_144).

Genes: k141_164_41, k141_182_67, k141_18_10, k141_72_14, k141_93_144, k141_82_65, k141_43_59, k141_152_19